# Cardiolipin Biosynthesis CL(22:5(7Z,10Z,13Z,16Z,19Z)/22:5(4Z,7Z,10Z,13Z,16Z)/22:5(7Z,10Z,13Z,16Z,19Z)/22:5(7Z,10Z,13Z,16Z,19Z)) (SMP0080318, PW081334)

Organism: Bos taurus
Category: Metabolic
Propagated by homology from PW031000

## Description
Cardiolipin (CL) is an important component of the inner mitochondrial membrane where it constitutes about 20% of the total lipid composition. It is essential for the optimal function of numerous enzymes that are involved in mitochondrial energy metabolism. (Wikipedia) Cardiolipin biosynthesis occurs mainly in the mitochondria, but there also exists an alternative synthesis route for CDP-diacylglycerol that takes place in the endoplasmic reticulum. This second route may supplement this pathway. All membrane-localized enzymes are coloured dark green in the image. First, dihydroxyacetone phosphate (or glycerone phosphate) from glycolysis is used by the cytosolic enzyme glycerol-3-phosphate dehydrogenase [NAD(+)] to synthesize sn-glycerol 3-phosphate. Second, the mitochondrial outer membrane enzyme glycerol-3-phosphate acyltransferase esterifies an acyl-group to the sn-1 position of sn-glycerol 3-phosphate to form 1-acyl-sn-glycerol 3-phosphate (lysophosphatidic acid or LPA). Third, the enzyme 1-acyl-sn-glycerol-3-phosphate acyltransferase converts LPA into phosphatidic acid (PA or 1,2-diacyl-sn-glycerol 3-phosphate) by esterifying an acyl-group to the sn-2 position of the glycerol backbone. PA is then transferred to the inner mitochondrial membrane to continue cardiolipin synthesis. Fourth, magnesium-dependent phosphatidate cytidylyltransferase catalyzes the conversion of PA into CDP-diacylglycerol. Fifth, CDP-diacylglycerol--glycerol-3-phosphate 3-phosphatidyltransferase synthesizes phosphatidylglycerophosphate (PGP). Sixth, phosphatidylglycerophosphatase and protein-tyrosine phosphatase dephosphorylates PGP to form phosphatidylglycerol (PG). Last, cardiolipin synthase catalyzes the synthesis of cardiolipin by transferring a phosphatidyl group from a second CDP-diacylglycerol to PG. It requires a divalent metal cation cofactor.

## Proteins
Glycerol-3-phosphate dehydrogenase [NAD(+)], cytoplasmic (GPD1, Q5EA88); Phosphatidate cytidylyltransferase 2 (CDS2, A0JNC1); Dihydroxyacetone phosphate acyltransferase (GNPAT, A4IF87); CDP-diacylglycerol--glycerol-3-phosphate 3-phosphatidyltransferase, mitochondrial (PGS1, Q2KJ28); CRLS1 protein (CRLS1, A5PJS7); Protein tyrosine phosphatase, mitochondrial 1 (PTPMT1, Q2NKZ7); 1-acyl-sn-glycerol-3-phosphate acyltransferase delta (AGPAT4, Q5E9R2)

## Metabolites
CDP-DG(22:5(7Z,10Z,13Z,16Z,19Z)/22:5(4Z,7Z,10Z,13Z,16Z)); CDP-DG(22:5(7Z,10Z,13Z,16Z,19Z)/22:5(7Z,10Z,13Z,16Z,19Z)); CL(22:5(7Z,10Z,13Z,16Z,19Z)/22:5(4Z,7Z,10Z,13Z,16Z)/22:5(7Z,10Z,13Z,16Z,19Z)/22:5(7Z,10Z,13Z,16Z,19Z)); Clupanodonoyl-CoA; Coenzyme A; Cytidine monophosphate; Cytidine triphosphate; Dihydroxyacetone phosphate; Glycerol 3-phosphate; Hydrogen Ion; LPA(22:5(7Z,10Z,13Z,16Z,19Z)/0:0); NAD; NADH; Osbondoyl-CoA; PA(22:5(7Z,10Z,13Z,16Z,19Z)/22:5(4Z,7Z,10Z,13Z,16Z)); PG(22:5(7Z,10Z,13Z,16Z,19Z)/22:5(4Z,7Z,10Z,13Z,16Z)); PGP(22:5(7Z,10Z,13Z,16Z,19Z)/22:5(4Z,7Z,10Z,13Z,16Z)); Phosphate; Pyrophosphate; Water

## Steps
1. NADH + Dihydroxyacetone phosphate + Hydrogen Ion => NAD + Glycerol 3-phosphate; catalyst: Glycerol-3-phosphate dehydrogenase [NAD(+)], cytoplasmic (GPD1)
2. Clupanodonoyl-CoA + Glycerol 3-phosphate => Coenzyme A + LPA(22:5(7Z,10Z,13Z,16Z,19Z)/0:0); catalyst: Dihydroxyacetone phosphate acyltransferase (GNPAT)
3. Osbondoyl-CoA + LPA(22:5(7Z,10Z,13Z,16Z,19Z)/0:0) => Coenzyme A + PA(22:5(7Z,10Z,13Z,16Z,19Z)/22:5(4Z,7Z,10Z,13Z,16Z)); catalyst: 1-acyl-sn-glycerol-3-phosphate acyltransferase delta (AGPAT4)
4. Transport: PA(22:5(7Z,10Z,13Z,16Z,19Z)/22:5(4Z,7Z,10Z,13Z,16Z)) [Mitochondrial Outer Membrane] => PA(22:5(7Z,10Z,13Z,16Z,19Z)/22:5(4Z,7Z,10Z,13Z,16Z)) [Mitochondrial Inner Membrane]
5. Cytidine triphosphate + PA(22:5(7Z,10Z,13Z,16Z,19Z)/22:5(4Z,7Z,10Z,13Z,16Z)) => CDP-DG(22:5(7Z,10Z,13Z,16Z,19Z)/22:5(4Z,7Z,10Z,13Z,16Z)) + Pyrophosphate; catalyst: Phosphatidate cytidylyltransferase 2 (CDS2); EC 2.7.7.41
6. CDP-DG(22:5(7Z,10Z,13Z,16Z,19Z)/22:5(4Z,7Z,10Z,13Z,16Z)) + Glycerol 3-phosphate => Cytidine monophosphate + PGP(22:5(7Z,10Z,13Z,16Z,19Z)/22:5(4Z,7Z,10Z,13Z,16Z)); catalyst: CDP-diacylglycerol--glycerol-3-phosphate 3-phosphatidyltransferase, mitochondrial (PGS1); EC 2.7.8.5
7. Water + PGP(22:5(7Z,10Z,13Z,16Z,19Z)/22:5(4Z,7Z,10Z,13Z,16Z)) => PG(22:5(7Z,10Z,13Z,16Z,19Z)/22:5(4Z,7Z,10Z,13Z,16Z)) + Phosphate; catalyst: Protein tyrosine phosphatase, mitochondrial 1 (PTPMT1)
8. CDP-DG(22:5(7Z,10Z,13Z,16Z,19Z)/22:5(7Z,10Z,13Z,16Z,19Z)) + PG(22:5(7Z,10Z,13Z,16Z,19Z)/22:5(4Z,7Z,10Z,13Z,16Z)) => Cytidine monophosphate + CL(22:5(7Z,10Z,13Z,16Z,19Z)/22:5(4Z,7Z,10Z,13Z,16Z)/22:5(7Z,10Z,13Z,16Z,19Z)/22:5(7Z,10Z,13Z,16Z,19Z)); catalyst: CRLS1 protein (CRLS1)

## Linked pathways
Glycolysis via Dihydroxyacetone phosphate

## References
PMID 22409430